One subsystem of AGORA2 Escherichia coli KTE21, a genome-scale metabolic model of Escherichia coli KTE21, version 2.01: 16 reactions and 28 genes.

reaction | equation | compartment | EC | gene rule | PMID
ADP:alpha-D-aldose-1-phosphate adenylyltransferase | ADP + beta-L-Aldose 1-phosphate <=> ADP-aldose + phosphate | cytosol | - | WP_001090361.1 | -
Amide hydrolase | Amide + H2O <=> R total + Ammonium | cytosol | - | WP_001521851.1 or WE9_RS10870 | -
cyclic 2,3-diphosphoglycerate synthase | 2,3-bisphosphonato-D-glycerate(5-) + ATP + H+ <=> ADP + Cyclic 2,3-bisphospho-D-glycerate + phosphate | cytosol | - | WE9_RS17855 or WP_001521152.1 | -
D-Glyceraldehyde 3-phosphate phosphatase | L-arginine + Glyceraldehyde 3-phosphate <=> H+ + L-N2-(2-Carboxyethyl)arginine + phosphate | cytosol | - | WP_000357259.1 or WE9_RS15050 | -
Carboxylic Acid Dissociation | CO2 + H2O <=> H+ + Bicarbonate | cytosol | 4.2.1.1 | WP_001521957.1 or WP_000651599.1 or WE9_RS09955 or WE9_RS24390 | -
Peptidylproline Cis-Trans-Isomerase | Peptidylproline-(Omega=0) <=> Peptidylproline-(Omega=180) | cytosol | 5.2.1.8 | WP_000861334.1 | -
S-Adenosyl-L-Methionine:tRNA Guanine N7-Methyltransferase; | tRNA-Containing-N7-Methylguanine + S-Adenosyl-L-homocysteine + H+ <=> tRNA-Guanine + S-Adenosyl-L-methionine | cytosol | 2.1.1.33 | WP_001522448.1 | -
Aminoacyl-tRNA Aminoacylhydrolase | N-Substituted-Aminoacyl-tRNA + H2O => N-Substituted-Amino-Acid + tRNA | cytosol | 3.1.1.29 | WE9_RS11615 | -
alcohol:NAD+ oxidoreductase | 2-Hydroxymethylnaphthalene + NAD+ <=> 2-Naphthaldehyde + H+ + NADH | cytosol | - | WE9_RS06790 or WE9_RS10015 or WE9_RS03005 or WE9_RS13045 or WE9_RS00675 or WP_001058802.1 | -
alcohol:NAD+ oxidoreductase | 1-Hydroxymethylnaphthalene + NAD+ <=> 1-Naphthaldehyde + H+ + NADH | cytosol | - | WE9_RS06790 or WE9_RS03005 or WE9_RS10015 or WE9_RS00675 or WE9_RS13045 or WP_001058802.1 | -
Orthophosphoric-monoester phosphohydrolase (alkaline optimum) | H2O + Phosphate monoester <=> H+ + alcohol + phosphate | cytosol | - | WP_001521707.1 or WP_000114248.1 | -
NAD+:peptide-diphthamide N-(ADP-D-ribosyl)transferase | NAD+ + Peptide diphthamide <=> H+ + Nicotinamide + Peptide N-(ADP-D-ribosyl)diphthamide | cytosol | - | WP_000477811.1 or WE9_RS25105 | -
primary_alcohol:NAD+ oxidoreductase | Primary alcohol + NAD+ <=> Aldehyde + H+ + NADH | cytosol | - | WE9_RS10015 or WE9_RS03005 or WE9_RS06790 or WP_001058802.1 or WE9_RS00675 or WE9_RS13045 | -
[Acetyl-CoA carboxylase] phosphate phosphohydrolase | [Acetyl-CoA carboxylase] phosphate + H2O <=> [Acetyl-CoA carboxylase] + H+ + phosphate | cytosol | - | WP_000482901.1 | -
Peroxidase (Multiple Substrates) | Hydrogen peroxide + methanol => formaldehyde + 2 H2O | cytosol | 1.11.1.21, 1.11.1.6, 1.11.1.7 | (WE9_RS22990 or WE9_RS10940) or (WP_001522834.1 or WE9_RS10940) | -
Secondary_alcohol:NAD+ oxidoreductase | Secondary alcohol + NAD+ <=> H+ + Ketone + NADH | cytosol | - | WE9_RS06790 or WE9_RS03005 or WE9_RS10015 or WP_001058802.1 or WE9_RS13045 or WE9_RS00675 | -

Genes: WP_001090361.1, WP_001521851.1, WE9_RS10870, WE9_RS17855, WP_001521152.1, WP_000357259.1, WE9_RS15050, WP_001521957.1, WP_000651599.1, WE9_RS09955, WE9_RS24390, WP_000861334.1, WP_001522448.1, WE9_RS11615, WE9_RS06790, WE9_RS10015, WE9_RS03005, WE9_RS13045, WE9_RS00675, WP_001058802.1, WP_001521707.1, WP_000114248.1, WP_000477811.1, WE9_RS25105, WP_000482901.1, WE9_RS22990, WE9_RS10940, WP_001522834.1

Subsystem: Miscellaneous